ectocyc_23_juillet_correct_with_REVERSE (sthiele/pyasp): heme b biosynthesis II (anaerobic)
Organism: an organism or community that the file does not name
3 reactions.
The model file names no subsystems; reactions are grouped by the subsystem or pathway that their identifiers have in BiGG, VMH, KEGG or MetaCyc, so a group may be only a fragment of its pathway.

reaction | equation | compartment | EC | gene rule | PMID
PROTOHEMEFERROCHELAT-RXN: Protoporphyrin ferro-lyase | protoporphyrin IX: C34H32N4O4 + Fe2+: Fe → protoheme IX: C34H30N4O4Fe + 2 H+: H | CCO-CYTOSOL | - | - | -
UROGENDECARBOX-RXN: Uroporphyrinogen-III carboxy-lyase | uroporphyrinogen-III: C40H36N4O16 + 4 H+: H → coproporphyrinogen III: C36H40N4O8 + 4 CO2: CO2 | CCO-CYTOSOL | - | - | -
HEMN-RXN: coproporphyrinogen-III:S-adenosyl-L-methionine | coproporphyrinogen III: C36H40N4O8 + 2 S-adenosyl-L-methionine: C15H23N6O5S ⇌ protoporphyrinogen IX: C34H38N4O4 + 2 CO2: CO2 + 2 L-methionine: C5H11NO2S + 2 5+-deoxyadenosine: C10H13N5O3 | CCO-CYTOSOL | - | - | -